# De Novo Triacylglycerol Biosynthesis TG(a-21:0/17:0/i-19:0) (SMP0038063, PW038967)

Organism: Homo sapiens
Category: Metabolic

## Description
A triglyceride (TG, triacylglycerol, TAG, or triacylglyceride) is an ester derived from glycerol and three fatty acids. Triglycerides are the main constituents of body fat in humans and other animals, as well as vegetable fat. They are also present in the blood to enable the bidirectional transference of adipose fat and blood glucose from the liver, and are a major component of human skin oils. (Wikipedia) De novo biosynthesis of triglycerides is also known as the phosphatidic acid pathway, and it is mainly associated with the liver and adipose tissue. All membrane-localized enzymes are coloured dark green in the image. First, dihydroxyacetone phosphate (or glycerone phosphate) from glycolysis is used by the cytosolic enzyme glycerol-3-phosphate dehydrogenase [NAD(+)] to synthesize sn-glycerol 3-phosphate. Second, the mitochondrial outer membrane enzyme glycerol-3-phosphate acyltransferase esterifies an acyl-group to the sn-1 position of sn-glycerol 3-phosphate to form 1-acyl-sn-glycerol 3-phosphate (lysophosphatidic acid or LPA). The next three steps are localized to the endoplasmic reticulum membrane. The enzyme 1-acyl-sn-glycerol-3-phosphate acyltransferase converts LPA into phosphatidic acid (1,2-diacyl-sn-glycerol 3-phosphate) by esterifying an acyl-group to the sn-2 position of the glycerol backbone. Next, magnesium-dependent phosphatidate phosphatase catalyzes the conversion of phosphatidic acid into diacylglycerol. Last, the enzyme diacylglycerol O-acyltransferase synthesizes triacylglycerol from diacylglycerol and a fatty acyl-CoA.

## Reactions and transport
1. NADH + Dihydroxyacetone phosphate + Hydrogen Ion => NAD + Glycerol 3-phosphate; catalysed by Glycerol-3-phosphate dehydrogenase [NAD(+)], cytoplasmic (GPD1)
2. Anteisoheneicosanoyl-CoA + Glycerol 3-phosphate => Coenzyme A + LPA(a-21:0/0:0); catalysed by Glycerol-3-phosphate acyltransferase 1, mitochondrial (GPAM)
3. Heptadecanoyl-CoA + LPA(a-21:0/0:0) => Coenzyme A + PA(a-21:0/17:0); catalysed by 1-acyl-sn-glycerol-3-phosphate acyltransferase alpha (AGPAT1)
4. Water + PA(a-21:0/17:0) => DG(a-21:0/17:0/0:0) + Phosphate; catalysed by Phosphatidate phosphatase LPIN1 (LPIN1)
5. DG(a-21:0/17:0/0:0) + Isononadecanoyl-CoA => Coenzyme A + TG(a-21:0/17:0/i-19:0); catalysed by Diacylglycerol O-acyltransferase 1 (DGAT1)

## Linked pathways
Glycolysis via Dihydroxyacetone phosphate

## Proteins
Glycerol-3-phosphate acyltransferase 1, mitochondrial (GPAM, Q9HCL2); Glycerol-3-phosphate dehydrogenase [NAD(+)], cytoplasmic (GPD1, P21695); 1-acyl-sn-glycerol-3-phosphate acyltransferase alpha (AGPAT1, Q99943); Diacylglycerol O-acyltransferase 1 (DGAT1, O75907); Phosphatidate phosphatase LPIN1 (LPIN1, Q14693)

## Metabolites
Anteisoheneicosanoyl-CoA; Coenzyme A; DG(a-21:0/17:0/0:0); Dihydroxyacetone phosphate; Glycerol 3-phosphate; Heptadecanoyl-CoA; Hydrogen Ion; Isononadecanoyl-CoA; LPA(a-21:0/0:0); NAD; NADH; PA(a-21:0/17:0); Phosphate; TG(a-21:0/17:0/i-19:0); Water

## References
PMID 18238778, PMID 21873652, PMID 16214399, PMID 8944226, PMID 24549054, PMID 7772607, PMID 14702039, PMID 17974005